Amborella_trichopoda_SEED_model (dengxiao01/model_contorl): Sulfur metabolism
Organism: Amborella trichopoda
4 reactions and 2 genes.
The model file names no subsystems; reactions are grouped by the subsystem or pathway that their identifiers have in BiGG, VMH, KEGG or MetaCyc, so a group may be only a fragment of its pathway.

1. Sulfite:oxygen oxidoreductase (rxn00383_x0), EC 1.8.3.1
   H2O + O2 + Sulfite → H2O2 + Sulfate + H+  (peroxisome_0)
   Genes: evm_27.model.AmTr_v1.0_scaffold00013.142

2. AMP sulfite glutathione disulfide oxidoreductase adenosine 5 phosphosulfate forming (rxn03983_c0), EC 1.8.4.9
   2 GSH + APS → AMP + H+ + Sulfite + Oxidized glutathione  (cytosol_0)
   Genes: evm_27.model.AmTr_v1.0_scaffold00037.107

3. Sulfite:oxygen oxidoreductase (rxn00383_c0), EC 1.8.3.1
   H2O + O2 + Sulfite → H2O2 + Sulfate + H+  (cytosol_0)
   Genes: evm_27.model.AmTr_v1.0_scaffold00013.142

4. AMP sulfite glutathione disulfide oxidoreductase adenosine 5 phosphosulfate forming d0 (rxn03983_d0), EC 1.8.4.9
   2 GSH + APS → AMP + H+ + Sulfite + Oxidized glutathione  (stroma_0)
   Genes: evm_27.model.AmTr_v1.0_scaffold00037.107

Genes: evm_27.model.AmTr_v1.0_scaffold00013.142, evm_27.model.AmTr_v1.0_scaffold00037.107